Pathway: Degradation of aromatic compounds - Eumetopias jubatus (Steller sea lion)
KEGG pathway eju01220
Organism: Eumetopias jubatus (Steller sea lion) (Eukaryotes > Animals > Mammals > Carnivora)
Genes are placed on KEGG's reference pathway by orthology. The organism may not use every step.
Class: Pathway map

Reactions:
epsilon-Caprolactone => 6-Hydroxyhexanoic acid. epsilon-Caprolactone + H2O <=> 6-Hydroxyhexanoic acid (R03751, EC 3.1.1.17). Catalysed by gluconolactonase: RGN (114216841).
6-Hydroxyhexanoic acid => Adipate semialdehyde. 6-Hydroxyhexanoic acid + NADP+ <=> Adipate semialdehyde + NADPH + H+ (R05231, EC 1.1.1.2). Catalysed by alcohol dehydrogenase (NADP+): AKR1A1 (114224285).
1-Hydroxymethylnaphthalene => 1-Naphthaldehyde. 1-Hydroxymethylnaphthalene + NAD+ <=> 1-Naphthaldehyde + NADH + H+ (R06917, EC 1.1.1.1). Catalysed by S-(hydroxymethyl)glutathione dehydrogenase / alcohol dehydrogenase: 114203126, 114203129.
(2-Naphthyl)methanol => 2-Naphthaldehyde. (2-Naphthyl)methanol + NAD+ <=> 2-Naphthaldehyde + NADH + H+ (R06927, EC 1.1.1.1). Catalysed by S-(hydroxymethyl)glutathione dehydrogenase / alcohol dehydrogenase: 114203126, 114203129.
